iSS724 (opencobra/m_model_collection), a genome-scale metabolic model of an organism or community that the file does not name: subsystems with one or two reactions
The model file names no subsystems; reactions are grouped by the subsystem or pathway that their identifiers have in BiGG, VMH, KEGG or MetaCyc, so a group may be only a fragment of its pathway.

ROS Detoxification
1. Catalase (CAT), EC 1.11.1.21, 1.11.1.6
   2 O2 + 2 HAN ⇌ Cinnavalininate + 2 H2O2  (cytoplasm)
2. CCP, EC 1.11.1.5
   CDPCHO + CER3 → SM  (cytoplasm)

Cholesterol metabolism
1. SQLE
   NADPH + O2 + SQL → S23E + NADP  (cytoplasm)

Glycolysis / Gluconeogenesis
1. Glyceraldehyde-3-phosphate dehydrogenase (GAPD), EC 1.2.1.12, 1.2.1.59
   T3P1 + NAD + PI ⇌ 13PDG + NADH  (cytoplasm)
2. Triose-phosphate isomerase (TPI), EC 5.3.1.1
   T3P1 ⇌ T3P2  (cytoplasm)

Valine, leucine and isoleucine degradation
1. Methylmalonate-semialdehyde dehydrogenase (acylating) (MMSDH), EC 1.2.1.27
   MMS + NAD + COA → CO2 + PROPCOA + NADH  (cytoplasm)
2. Methylglutaconyl-CoA hydratase (MGCH), EC 4.2.1.18
   MGCOA ⇌ H3MCOA  (cytoplasm)

Lysine degradation
1. GCDH
   FADm + GLUCOAm → CO2m + FADH2m + CROCOAm  (cytoplasm)

Vitamins and Cofactor Biosynthesis
1. 5,10-methylenetetrahydrofolate reductase (FADH2) (MTHFR), EC 1.7.99.5
   MTHF + NADP ⇌ METTHF + NADPH + H  (cytoplasm)

Tetrahydrobiopterin
1. 6,7-dihydropteridine reduction (DHPR2)
   NADPH + DHBO → THBO + NADP  (cytoplasm)

NAD Metabolism
1. Nicotinamide N methyltransferase (NNMT), EC 2.1.1.1
   SAM + NAM → SAH + MNAM  (cytoplasm)

Purine and Pyrimidine Biosynthesis
1. Aspartate carbamoyltransferase (ASPCT), EC 2.1.3.2
   CAP + ASP → PI + CAASP  (cytoplasm)
2. GMP synthase (GMPS), EC 6.3.5.2
   GLN + XMP + ATP C10H12N5O13P3 → PPi + GMP + GLU + AMP  (cytoplasm)

Alternate Carbon Metabolism
1. Alpha,alpha-trehalase (TREH), EC 3.2.1.28
   ACOA + SPN → COA + CER3  (cytoplasm)

Cell Wall/Membrane/Envelope Metabolism
1. 1-acylglycerol-3-phosphate O-acyltransferase (AGPAT)
   0.045 C201ACP + 0.559 C181ACP + 0.018 C202ACP + 0.005 C182ACP + 0.099 C180ACP + 0.025 C140ACP + 0.165 C160ACP + 0.008 C221ACP + 0.066 C161ACP + 0.009 C203ACP + AGL3P → PA + ACP  (cytoplasm)

Cysteine metabolism;Sulfur metabolism
1. Serine O-acetyltransferase (SAT), EC 2.3.1.30
   ACCOA + PTRSC → COA + APRUT  (cytoplasm)

Citric Acid Cycle
1. Citrate synthase (CS), EC 2.3.3.1, 2.3.3.16, 2.3.3.3
   ACCOAm + OAm → COAm + CITm  (cytoplasm)

Fructose and mannose metabolism
1. Ketohexokinase (KHK), EC 2.7.1.3
   FRU + ATP C10H12N5O13P3 → F1P + ADP  (cytoplasm)

Cholesterol degradation
1. MNXR19104 (CHOL1)
   ATP C10H12N5O13P3 + PMVL → PPMVL + ADP  (cytoplasm)

Galactose metabolism
1. Galactose 1 phosphate uridylyltransferase (GALT), EC 2.7.7.10, 2.7.7.64
   UTP + GAL1P ⇌ PPi + UDPGAL  (cytoplasm)

Membrane Metabolism
1. PGLS
   D6PGL → D6PGC  (cytoplasm)

Arginine and proline metabolism
1. Succinylglutamate desuccinylase (SGDS), EC 3.5.1.96
   NAM → NH3 + NAC  (cytoplasm)

Histidine metabolism
1. Histidine decarboxylase (HDC), EC 4.1.1.22, 4.1.1.28
   HIS → CO2 + HISTM  (cytoplasm)

Pentose phosphate pathway
1. Ribulose 5-phosphate 3-epimerase (RPE), EC 5.1.3.1
   RL5P ⇌ X5P  (cytoplasm)

Tyrosine metabolism
1. Dopachrome tautomerase (DCT), EC 5.3.3.12
   L-Dopachrome → DHICA  (cytoplasm)

Glutamate metabolism
1. Glutamine synthetase (GLNS), EC 6.3.1.2
   ATP C10H12N5O13P3 + GLU + NH3 → GLN + PI + ADP  (cytoplasm)